Chloroalkane and chloroalkene degradation in Lactobacillus sakei subsp. sakei (strain 23K)
Subsystem of Path2Models BMID000000140363, a genome-scale metabolic model of Lactobacillus sakei subsp. sakei (strain 23K). It holds 4 reactions and 8 genes.
The model assigns no subsystems; reactions are grouped by the KEGG pathway of their KEGG reaction, so a group may be only a fragment of its pathway. Arrows are two-way because the pipeline did not curate directions.

- H(+) + NADH(2-) + acetyl-CoA(4-) <-> CoA + oxirane + NAD(+) in the intracellular. R05351 (EC 1.1.1.-), encoded by LSA0238.
- H(+) + NADH(2-) + trans-3-Chloroallyl aldehyde <-> 3-chloroprop-2-en-1-ol + NAD(+) in the intracellular. trans-3-Chloro-2-propene-1-ol:NAD+ oxidoreductase (EC 1.1.1.1), encoded by LSA0258 or LSA0379 or LSA0925 or LSA1364 or LSA1702.
- H(+) + NADH(2-) + cis-3-Chloroallyl aldehyde <-> cis-3-chloroprop-2-en-1-ol + NAD(+) in the intracellular. cis-3-chloro-2-propene-1-ol:NAD+ oxidoreductase (EC 1.1.1.1), encoded by LSA0258 or LSA0379 or LSA0925 or LSA1364 or LSA1702.
- H(+) + glycolate + Cl(-) <-> chloroacetate + H2O in the intracellular. Chloroacetic acid halidohydrolase (EC 3.8.1.10, 3.8.1.2, 3.8.1.3, 3.8.1.9), encoded by LSA0155 or LSA0447.

Genes: LSA0238, LSA0258, LSA0379, LSA0925, LSA1364, LSA1702, LSA0155, LSA0447